One subsystem of Lactobacillus rhamnosus strain 4B15 (Tjmoutinho/Lactobacillus), a genome-scale metabolic model of Lacticaseibacillus rhamnosus: 3 reactions and 2 genes.
The model file names no subsystems; reactions are grouped by the subsystem or pathway that their identifiers have in BiGG, VMH, KEGG or MetaCyc, so a group may be only a fragment of its pathway.

reaction | equation | compartment | EC | gene rule | PMID
ATP:riboflavin 5'-phosphotransferase | ATP + Riboflavin <-> ADP + FMN + H+ | cytosol | 2.7.1.26 | 47715_._288_._peg_._2871 and 47715_._288_._peg_._2871 | -
ATP:FMN adenylyltransferase | ATP + FMN -> PPi + FAD | cytosol | 2.7.7.2 | 47715_._288_._peg_._2871 and 47715_._288_._peg_._2871 | -
2,5-Diamino-6-hydroxy-4-(5-phosphoribosylamino)-pyrimidine 2-aminohydrolase | H2O + H+ + 2,5-Diamino-6-(5'-phosphoribosylamino)-4-pyrimidineone -> NH3 + 5-Amino-6--5-phosphoribosylaminouracil | cytosol | 3.5.4.26 | 47715_._288_._peg_._248 | -

Genes: 47715_._288_._peg_._2871, 47715_._288_._peg_._248

Subsystem: Riboflavin metabolism